Galactose metabolism - Enterococcus faecium ATCC 8459 = NRRL B-2354
KEGG pathway efm00052
Organism: Enterococcus faecium ATCC 8459 = NRRL B-2354 (Prokaryotes > Bacteria > Bacilli > Enterococcus)
The steps and any description are KEGG's general ones. This genome's genes are matched to them by orthology.
Class: Metabolism > Carbohydrate metabolism

Galactose degradation, Leloir pathway, galactose => alpha-D-glucose-1P (module M00632, complete in this genome):
1. D-Galactose <=> alpha-D-Galactose (R10619, EC 5.1.3.3). Catalysed by aldose 1-epimerase: M7W_581, M7W_611, M7W_655.
2. alpha-D-Galactose => alpha-D-Galactose 1-phosphate. ATP + alpha-D-Galactose <=> ADP + alpha-D-Galactose 1-phosphate (R01092, EC 2.7.1.6). Catalysed by galactokinase: M7W_654.
3. alpha-D-Galactose 1-phosphate + UDP-glucose <=> UDP-alpha-D-galactose + D-Glucose 1-phosphate. UDP-glucose + alpha-D-Galactose 1-phosphate <=> D-Glucose 1-phosphate + UDP-alpha-D-galactose (R00955, EC 2.7.7.12). Catalysed by UDPglucose--hexose-1-phosphate uridylyltransferase: M7W_1174.
4. UDP-alpha-D-galactose <=> UDP-glucose. UDP-glucose <=> UDP-alpha-D-galactose (R00291, EC 5.1.3.2). Catalysed by UDP-glucose 4-epimerase: M7W_1173, M7W_1407.

Further reactions:
  D-Tagatose 6-phosphate <=> D-Tagatose 1,6-bisphosphate. D-Tagatose 6-phosphate + ATP <=> D-Tagatose 1,6-bisphosphate + ADP (R03236, EC 2.7.1.11, 2.7.1.144). Catalysed by 6-phosphofructokinase 1: M7W_1476; tagatose 6-phosphate kinase: M7W_1556.
  D-Tagatose 1,6-bisphosphate <=> Glycerone phosphate + D-Glyceraldehyde 3-phosphate (R01069, EC 4.1.2.40). Catalysed by tagatose 1,6-diphosphate aldolase: M7W_1042.
  D-Tagatose 6-phosphate <=> D-Tagatose 1,6-bisphosphate. CTP + D-Tagatose 6-phosphate <=> CDP + D-Tagatose 1,6-bisphosphate (R03237, EC 2.7.1.11). Catalysed by 6-phosphofructokinase 1: M7W_1476.
  D-Tagatose 6-phosphate <=> D-Tagatose 1,6-bisphosphate. UTP + D-Tagatose 6-phosphate <=> UDP + D-Tagatose 1,6-bisphosphate (R03238, EC 2.7.1.11). Catalysed by 6-phosphofructokinase 1: M7W_1476.
  D-Tagatose 6-phosphate <=> D-Tagatose 1,6-bisphosphate. ITP + D-Tagatose 6-phosphate <=> IDP + D-Tagatose 1,6-bisphosphate (R03239, EC 2.7.1.11). Catalysed by 6-phosphofructokinase 1: M7W_1476.
  Galactitol => Galactitol 1-phosphate. Galactitol + Protein N(pi)-phospho-L-histidine <=> Galactitol 1-phosphate + Protein histidine (R05570, EC 2.7.1.200). Catalysed by galactitol PTS system EIIA component: M7W_1558; galactitol PTS system EIIB component: M7W_1559; galactitol PTS system EIIC component: M7W_1560.
  D-Galactose <=> D-Tagatose (R13545, EC 5.3.1.4). Catalysed by L-arabinose isomerase: M7W_2351.
  Lactose => alpha-D-Glucose + D-Galactose. Lactose + H2O <=> alpha-D-Glucose + D-Galactose (R01678, EC 3.2.1.23). Catalysed by beta-galactosidase: M7W_1271, M7W_1272.
  alpha-D-Glucose <=> alpha-D-Glucose 6-phosphate. ATP + alpha-D-Glucose <=> ADP + alpha-D-Glucose 6-phosphate (R01786, EC 2.7.1.2). Catalysed by glucokinase: M7W_1168.
  Lactose => Lactose 6'-phosphate. Protein N(pi)-phospho-L-histidine + Lactose <=> Protein histidine + Lactose 6'-phosphate (R04393, EC 2.7.1.207). Catalysed by lactose PTS system EIIA component: M7W_125, M7W_253; lactose PTS system EIICB component: M7W_126, M7W_254.
  Lactose 6'-phosphate => D-Galactose 6-phosphate. Lactose 6'-phosphate + H2O <=> beta-D-Glucose + D-Galactose 6-phosphate (R03256, EC 3.2.1.85). Catalysed by 6-phospho-beta-galactosidase: M7W_127, M7W_252.
  D-Galactose 6-phosphate <=> D-Tagatose 6-phosphate (R03240, EC 5.3.1.26). Catalysed by galactose-6-phosphate isomerase: M7W_123, M7W_124.
  Galactan => D-Galactose. Galactan + H2O <=> D-Galactose + Galactan (R01105, EC 3.2.1.23). Catalysed by beta-galactosidase: M7W_1271, M7W_1272.
  Sucrose => D-Glucose + D-Fructose. Sucrose + H2O <=> D-Fructose + D-Glucose (R00801, EC 3.2.1.20, 3.2.1.26). Catalysed by alpha-glucosidase: M7W_1904; beta-fructofuranosidase: M7W_1105.
  Raffinose => Melibiose. Raffinose + H2O <=> Melibiose + D-Fructose (R02410, EC 3.2.1.26). Catalysed by beta-fructofuranosidase: M7W_1105.
  Stachyose => D-Gal alpha 1->6D-Gal alpha 1->6D-Glucose. Stachyose + H2O <=> D-Gal alpha 1->6D-Gal alpha 1->6D-Glucose + D-Fructose (R03635, EC 3.2.1.26). Catalysed by beta-fructofuranosidase: M7W_1105.
  D-Glucose 1-phosphate <=> UDP-glucose. UTP + D-Glucose 1-phosphate <=> Diphosphate + UDP-glucose (R00289, EC 2.7.7.9). Catalysed by UTP--glucose-1-phosphate uridylyltransferase: M7W_2262, M7W_991.
  D-Glucose 1-phosphate <=> alpha-D-Glucose 6-phosphate (R00959, EC 5.4.2.2). Catalysed by phosphoglucomutase: M7W_1009.

Modules complete in this genome:
  Galactose degradation, Leloir pathway, galactose => alpha-D-glucose-1P (M00632)
  UDP-Gal biosynthesis, Gal => UDP-Gal (M00554)
